Pathway: Biosynthesis of amino acids - Vibrio ruber
KEGG pathway vru01230
Organism: Vibrio ruber (Prokaryotes > Bacteria > other Gammaproteobacteria > Vibrio)
Genes are placed on KEGG's reference pathway by orthology. The organism may not use every step.
Class: Pathway map

[Valine/isoleucine biosynthesis, pyruvate => valine / 2-oxobutanoate => isoleucine (module M00019, complete in this genome)]
1) Pyruvate => (S)-2-Acetolactate. (S)-2-Acetolactate + CO2 <=> 2 Pyruvate (R00226, EC 2.2.1.6). Catalysed by acetolactate synthase I/II/III large subunit: alsS (RND59_01095), RND59_03755, ilvG (RND59_06010), RND59_06645, RND59_09545; acetolactate synthase I/III small subunit: ilvN (RND59_03750); acetolactate synthase II small subunit: ilvM (RND59_06015).
2) (S)-2-Acetolactate <=> 3-Hydroxy-3-methyl-2-oxobutanoic acid (R05071, EC 1.1.1.86). Catalysed by ketol-acid reductoisomerase: ilvC (RND59_05850).
3) 3-Hydroxy-3-methyl-2-oxobutanoic acid => (R)-2,3-Dihydroxy-3-methylbutanoate. (R)-2,3-Dihydroxy-3-methylbutanoate + NADP+ <=> 3-Hydroxy-3-methyl-2-oxobutanoic acid + NADPH + H+ (R04440, EC 1.1.1.86). Catalysed by ketol-acid reductoisomerase: ilvC.
Alternative to steps 2-3: (S)-2-Acetolactate => (R)-2,3-Dihydroxy-3-methylbutanoate. (R)-2,3-Dihydroxy-3-methylbutanoate + NADP+ <=> (S)-2-Acetolactate + NADPH + H+ (R04439, EC 1.1.1.86). Catalysed by ketol-acid reductoisomerase: ilvC.
4) (R)-2,3-Dihydroxy-3-methylbutanoate => 3-Methyl-2-oxobutanoic acid. (R)-2,3-Dihydroxy-3-methylbutanoate <=> 3-Methyl-2-oxobutanoic acid + H2O (R04441, EC 4.2.1.9). Catalysed by dihydroxy-acid dehydratase: ilvD (RND59_06025).
5) 3-Methyl-2-oxobutanoic acid <=> L-Valine. L-Valine + 2-Oxoglutarate <=> 3-Methyl-2-oxobutanoic acid + L-Glutamate (R01214, EC 2.6.1.42). Catalysed by branched-chain amino acid aminotransferase: RND59_06020, RND59_17005.
6) New starting compound: 2-Oxobutanoate => (S)-2-Aceto-2-hydroxybutanoate. Pyruvate + 2-Oxobutanoate <=> (S)-2-Aceto-2-hydroxybutanoate + CO2 (R08648, EC 2.2.1.6). Catalysed by acetolactate synthase I/II/III large subunit: alsS, RND59_03755, ilvG, RND59_06645, RND59_09545; acetolactate synthase I/III small subunit: ilvN; acetolactate synthase II small subunit: ilvM.
7) (S)-2-Aceto-2-hydroxybutanoate <=> (R)-3-Hydroxy-3-methyl-2-oxopentanoate (R05069, EC 1.1.1.86). Catalysed by ketol-acid reductoisomerase: ilvC.
8) (R)-3-Hydroxy-3-methyl-2-oxopentanoate => (R)-2,3-Dihydroxy-3-methylpentanoate. (R)-2,3-Dihydroxy-3-methylpentanoate + NADP+ <=> (R)-3-Hydroxy-3-methyl-2-oxopentanoate + NADPH + H+ (R05068, EC 1.1.1.86). Catalysed by ketol-acid reductoisomerase: ilvC.
9) (R)-2,3-Dihydroxy-3-methylpentanoate => (S)-3-Methyl-2-oxopentanoic acid. (R)-2,3-Dihydroxy-3-methylpentanoate <=> (S)-3-Methyl-2-oxopentanoic acid + H2O (R05070, EC 4.2.1.9). Catalysed by dihydroxy-acid dehydratase: ilvD.
10) (S)-3-Methyl-2-oxopentanoic acid <=> L-Isoleucine. L-Isoleucine + 2-Oxoglutarate <=> (S)-3-Methyl-2-oxopentanoic acid + L-Glutamate (R02199, EC 2.6.1.42). Catalysed by branched-chain amino acid aminotransferase: RND59_06020, RND59_17005.

[Lysine biosynthesis, succinyl-DAP pathway, aspartate => lysine (module M00016, complete in this genome)]
1) L-Aspartate => 4-Phospho-L-aspartate. ATP + L-Aspartate <=> ADP + 4-Phospho-L-aspartate (R00480, EC 2.7.2.4). Catalysed by aspartate kinase: lysC (RND59_08175), RND59_09330, RND59_17235; bifunctional aspartokinase / homoserine dehydrogenase 1: thrA (RND59_09795); bifunctional aspartokinase / homoserine dehydrogenase 2: RND59_04845.
2) 4-Phospho-L-aspartate => L-Aspartate 4-semialdehyde. L-Aspartate 4-semialdehyde + Orthophosphate + NADP+ <=> 4-Phospho-L-aspartate + NADPH + H+ (R02291, EC 1.2.1.11). Catalysed by aspartate-semialdehyde dehydrogenase: RND59_10990, asd (RND59_11555).
3) L-Aspartate 4-semialdehyde => (2S,4S)-4-Hydroxy-2,3,4,5-tetrahydrodipicolinate. L-Aspartate 4-semialdehyde + Pyruvate <=> (2S,4S)-4-Hydroxy-2,3,4,5-tetrahydrodipicolinate + H2O (R10147, EC 4.3.3.7). Catalysed by 4-hydroxy-tetrahydrodipicolinate synthase: dapA (RND59_10735), RND59_11435.
4) (2S,4S)-4-Hydroxy-2,3,4,5-tetrahydrodipicolinate => 2,3,4,5-Tetrahydrodipicolinate. 2,3,4,5-Tetrahydrodipicolinate + NAD+ + H2O <=> (2S,4S)-4-Hydroxy-2,3,4,5-tetrahydrodipicolinate + NADH + H+ (R04198, EC 1.17.1.8). Catalysed by 4-hydroxy-tetrahydrodipicolinate reductase: dapB (RND59_09700). Alternatively: 2,3,4,5-Tetrahydrodipicolinate + NADP+ + H2O <=> (2S,4S)-4-Hydroxy-2,3,4,5-tetrahydrodipicolinate + NADPH + H+ (R04199, EC 1.17.1.8). Catalysed by 4-hydroxy-tetrahydrodipicolinate reductase: dapB.
5) 2,3,4,5-Tetrahydrodipicolinate => N-Succinyl-2-L-amino-6-oxoheptanedioate. Succinyl-CoA + 2,3,4,5-Tetrahydrodipicolinate + H2O <=> CoA + N-Succinyl-2-L-amino-6-oxoheptanedioate (R04365, EC 2.3.1.117). Catalysed by 2,3,4,5-tetrahydropyridine-2,6-dicarboxylate N-succinyltransferase: dapD (RND59_09930).
6) N-Succinyl-2-L-amino-6-oxoheptanedioate => N-Succinyl-LL-2,6-diaminoheptanedioate. N-Succinyl-LL-2,6-diaminoheptanedioate + 2-Oxoglutarate <=> N-Succinyl-2-L-amino-6-oxoheptanedioate + L-Glutamate (R04475, EC 2.6.1.17). Catalysed by acetylornithine/N-succinyldiaminopimelate aminotransferase: RND59_04490.
7) N-Succinyl-LL-2,6-diaminoheptanedioate => LL-2,6-Diaminoheptanedioate. N-Succinyl-LL-2,6-diaminoheptanedioate + H2O <=> Succinate + LL-2,6-Diaminoheptanedioate (R02734, EC 3.5.1.18). Catalysed by succinyl-diaminopimelate desuccinylase: dapE (RND59_10755).
8) LL-2,6-Diaminoheptanedioate <=> meso-2,6-Diaminoheptanedioate (R02735, EC 5.1.1.7). Catalysed by diaminopimelate epimerase: dapF (RND59_06910).
9) meso-2,6-Diaminoheptanedioate => L-Lysine. meso-2,6-Diaminoheptanedioate <=> L-Lysine + CO2 (R00451, EC 4.1.1.20). Catalysed by diaminopimelate decarboxylase: lysA (RND59_06905), RND59_11395.

[Methionine biosynthesis, aspartate => homoserine => methionine (module M00017, complete in this genome)]
1) L-Aspartate => 4-Phospho-L-aspartate. Reaction R00480 (lysC, RND59_09330, RND59_17235, thrA, RND59_04845), as in step 1 of module M00016.
2) 4-Phospho-L-aspartate => L-Aspartate 4-semialdehyde. Reaction R02291 (RND59_10990, asd), as in step 2 of module M00016.
3) L-Aspartate 4-semialdehyde => L-Homoserine. L-Homoserine + NAD+ <=> L-Aspartate 4-semialdehyde + NADH + H+ (R01773, EC 1.1.1.3). Catalysed by bifunctional aspartokinase / homoserine dehydrogenase 1: thrA; bifunctional aspartokinase / homoserine dehydrogenase 2: RND59_04845. Alternatively: L-Homoserine + NADP+ <=> L-Aspartate 4-semialdehyde + NADPH + H+ (R01775, EC 1.1.1.3). Catalysed by bifunctional aspartokinase / homoserine dehydrogenase 1: thrA; bifunctional aspartokinase / homoserine dehydrogenase 2: RND59_04845.
4) L-Homoserine => O-Succinyl-L-homoserine. Succinyl-CoA + L-Homoserine <=> CoA + O-Succinyl-L-homoserine (R01777, EC 2.3.1.46). Catalysed by homoserine O-succinyltransferase/O-acetyltransferase: metA (RND59_12785).
5) O-Succinyl-L-homoserine => L-Cystathionine. O-Succinyl-L-homoserine + L-Cysteine <=> L-Cystathionine + Succinate (R03260, EC 2.5.1.48). Catalysed by cystathionine gamma-synthase: RND59_04840.
6) From the product of step 3: L-Homoserine => O-Phospho-L-homoserine. ATP + L-Homoserine <=> ADP + O-Phospho-L-homoserine (R01771, EC 2.7.1.39). Catalysed by homoserine kinase: thrB (RND59_09800).
7) O-Phospho-L-homoserine => L-Cystathionine. Reaction R13363. No gene is listed for this step.
8) L-Cystathionine => L-Homocysteine. L-Cystathionine + H2O <=> L-Homocysteine + Ammonia + Pyruvate (R01286, EC 4.4.1.13). Catalysed by cysteine-S-conjugate beta-lyase: RND59_14280.
9) L-Homocysteine => L-Methionine. 5-Methyltetrahydrofolate + L-Homocysteine <=> Tetrahydrofolate + L-Methionine (R00946, EC 2.1.1.13). Catalysed by 5-methyltetrahydrofolate--homocysteine methyltransferase: metH (RND59_08140). Alternatively: 5-Methyltetrahydropteroyltri-L-glutamate + L-Homocysteine <=> Tetrahydropteroyltri-L-glutamate + L-Methionine (R04405, EC 2.1.1.14). Catalysed by 5-methyltetrahydropteroyltriglutamate--homocysteine methyltransferase: metE (RND59_14550), RND59_17335.

[Histidine biosynthesis, PRPP => histidine (module M00026, complete in this genome)]
1) 5-Phospho-alpha-D-ribose 1-diphosphate => 1-(5-Phospho-D-ribosyl)-ATP. 1-(5-Phospho-D-ribosyl)-ATP + Diphosphate <=> ATP + 5-Phospho-alpha-D-ribose 1-diphosphate (R01071, EC 2.4.2.17). Catalysed by ATP phosphoribosyltransferase: hisG (RND59_12305).
2) 1-(5-Phospho-D-ribosyl)-ATP => Phosphoribosyl-AMP. 1-(5-Phospho-D-ribosyl)-ATP + H2O <=> Phosphoribosyl-AMP + Diphosphate (R04035, EC 3.6.1.31). Catalysed by phosphoribosyl-AMP cyclohydrolase / phosphoribosyl-ATP pyrophosphohydrolase: hisIE (RND59_12340).
3) Phosphoribosyl-AMP => 5-(5-Phospho-D-ribosylaminoformimino)-1-(5-phosphoribosyl)-imidazole-4-carboxamide. Phosphoribosyl-AMP + H2O <=> 5-(5-Phospho-D-ribosylaminoformimino)-1-(5-phosphoribosyl)-imidazole-4-carboxamide (R04037, EC 3.5.4.19). Catalysed by phosphoribosyl-AMP cyclohydrolase / phosphoribosyl-ATP pyrophosphohydrolase: hisIE.
4) 5-(5-Phospho-D-ribosylaminoformimino)-1-(5-phosphoribosyl)-imidazole-4-carboxamide <=> N-(5'-Phospho-D-1'-ribulosylformimino)-5-amino-1-(5''-phospho-D-ribosyl)-4-imidazolecarboxamide (R04640, EC 5.3.1.16). Catalysed by phosphoribosylformimino-5-aminoimidazole carboxamide ribotide isomerase: hisA (RND59_12330).
5) N-(5'-Phospho-D-1'-ribulosylformimino)-5-amino-1-(5''-phospho-D-ribosyl)-4-imidazolecarboxamide => D-erythro-1-(Imidazol-4-yl)glycerol 3-phosphate. N-(5'-Phospho-D-1'-ribulosylformimino)-5-amino-1-(5''-phospho-D-ribosyl)-4-imidazolecarboxamide + L-Glutamine <=> D-erythro-1-(Imidazol-4-yl)glycerol 3-phosphate + 1-(5'-Phosphoribosyl)-5-amino-4-imidazolecarboxamide + L-Glutamate (R04558, EC 4.3.2.10). Catalysed by imidazole glycerol-phosphate synthase subunit HisF: hisF (RND59_12335); imidazole glycerol-phosphate synthase subunit HisH: hisH (RND59_12325).
6) D-erythro-1-(Imidazol-4-yl)glycerol 3-phosphate => 3-(Imidazol-4-yl)-2-oxopropyl phosphate. D-erythro-1-(Imidazol-4-yl)glycerol 3-phosphate <=> 3-(Imidazol-4-yl)-2-oxopropyl phosphate + H2O (R03457, EC 4.2.1.19). Catalysed by imidazoleglycerol-phosphate dehydratase / histidinol-phosphatase: hisB (RND59_12320).
7) 3-(Imidazol-4-yl)-2-oxopropyl phosphate => L-Histidinol phosphate. L-Histidinol phosphate + 2-Oxoglutarate <=> 3-(Imidazol-4-yl)-2-oxopropyl phosphate + L-Glutamate (R03243, EC 2.6.1.9). Catalysed by histidinol-phosphate aminotransferase: hisC (RND59_12315).
8) L-Histidinol phosphate => L-Histidinol. L-Histidinol phosphate + H2O <=> L-Histidinol + Orthophosphate (R03013, EC 3.1.3.15). Catalysed by imidazoleglycerol-phosphate dehydratase / histidinol-phosphatase: hisB.
9) L-Histidinol => L-Histidinal. L-Histidinol + NAD+ <=> L-Histidinal + NADH + H+ (R03012, EC 1.1.1.23). Catalysed by histidinol dehydrogenase: hisD (RND59_12310).
10) L-Histidinal => L-Histidine. L-Histidinal + H2O + NAD+ <=> L-Histidine + NADH + H+ (R01163, EC 1.1.1.23). Catalysed by histidinol dehydrogenase: hisD.

[Shikimate pathway, phosphoenolpyruvate + erythrose-4P => chorismate (module M00022, complete in this genome)]
1) Phosphoenolpyruvate + D-Erythrose 4-phosphate => 2-Dehydro-3-deoxy-D-arabino-heptonate 7-phosphate. Phosphoenolpyruvate + D-Erythrose 4-phosphate + H2O <=> 2-Dehydro-3-deoxy-D-arabino-heptonate 7-phosphate + Orthophosphate (R01826, EC 2.5.1.54). Catalysed by 3-deoxy-7-phosphoheptulonate synthase: RND59_02750, RND59_08010, RND59_13900, aroG (RND59_17550).
2) 2-Dehydro-3-deoxy-D-arabino-heptonate 7-phosphate => 3-Dehydroquinate. 2-Dehydro-3-deoxy-D-arabino-heptonate 7-phosphate <=> 3-Dehydroquinate + Orthophosphate (R03083, EC 4.2.3.4). Catalysed by 3-dehydroquinate synthase: aroB (RND59_04595).
3) 3-Dehydroquinate => 3-Dehydroshikimate. 3-Dehydroquinate <=> 3-Dehydroshikimate + H2O (R03084, EC 4.2.1.10). Catalysed by 3-dehydroquinate dehydratase II: aroQ (RND59_07540).
4) 3-Dehydroshikimate => Shikimate. Shikimate + NADP+ <=> 3-Dehydroshikimate + NADPH + H+ (R02413, EC 1.1.1.25). Catalysed by shikimate dehydrogenase: aroE (RND59_05905).
5) Shikimate => Shikimate 3-phosphate. ATP + Shikimate <=> ADP + Shikimate 3-phosphate (R02412, EC 2.7.1.71). Catalysed by shikimate kinase: aroK (RND59_04600).
6) Shikimate 3-phosphate => 5-O-(1-Carboxyvinyl)-3-phosphoshikimate. Phosphoenolpyruvate + Shikimate 3-phosphate <=> Orthophosphate + 5-O-(1-Carboxyvinyl)-3-phosphoshikimate (R03460, EC 2.5.1.19). Catalysed by 3-phosphoshikimate 1-carboxyvinyltransferase: aroA (RND59_12390).
7) 5-O-(1-Carboxyvinyl)-3-phosphoshikimate => Chorismate. 5-O-(1-Carboxyvinyl)-3-phosphoshikimate <=> Chorismate + Orthophosphate (R01714, EC 4.2.3.5). Catalysed by chorismate synthase: aroC (RND59_10955).

[Tryptophan biosynthesis, chorismate => tryptophan (module M00023, complete in this genome)]
1) Chorismate => Anthranilate. Chorismate + Ammonia <=> Anthranilate + Pyruvate + H2O (R00985, EC 4.1.3.27). Catalysed by anthranilate synthase component I: RND59_14490; anthranilate synthase component II: RND59_14495. Alternatively: Chorismate + L-Glutamine <=> Anthranilate + Pyruvate + L-Glutamate (R00986, EC 4.1.3.27). Catalysed by anthranilate synthase component I: RND59_14490; anthranilate synthase component II: RND59_14495.
2) Anthranilate => N-(5-Phospho-D-ribosyl)anthranilate. N-(5-Phospho-D-ribosyl)anthranilate + Diphosphate <=> Anthranilate + 5-Phospho-alpha-D-ribose 1-diphosphate (R01073, EC 2.4.2.18). Catalysed by anthranilate phosphoribosyltransferase: trpD (RND59_14500).
3) N-(5-Phospho-D-ribosyl)anthranilate <=> 1-(2-Carboxyphenylamino)-1-deoxy-D-ribulose 5-phosphate (R03509, EC 5.3.1.24). Catalysed by indole-3-glycerol phosphate synthase / phosphoribosylanthranilate isomerase: trpCF (RND59_14505).
4) 1-(2-Carboxyphenylamino)-1-deoxy-D-ribulose 5-phosphate => Indoleglycerol phosphate. 1-(2-Carboxyphenylamino)-1-deoxy-D-ribulose 5-phosphate <=> Indoleglycerol phosphate + CO2 + H2O (R03508, EC 4.1.1.48). Catalysed by indole-3-glycerol phosphate synthase / phosphoribosylanthranilate isomerase: trpCF.
5) Indoleglycerol phosphate => L-Tryptophan. L-Serine + Indoleglycerol phosphate <=> L-Tryptophan + D-Glyceraldehyde 3-phosphate + H2O (R02722, EC 4.2.1.20). Catalysed by tryptophan synthase alpha chain: trpA (RND59_14515); tryptophan synthase beta chain: trpB (RND59_14510).

[Glycolysis, core module involving three-carbon compounds (module M00002, complete in this genome)]
1) Glycerone phosphate <=> D-Glyceraldehyde 3-phosphate. D-Glyceraldehyde 3-phosphate <=> Glycerone phosphate (R01015, EC 5.3.1.1). Catalysed by triosephosphate isomerase (TIM): tpiA (RND59_04775).
2) D-Glyceraldehyde 3-phosphate <=> 3-Phospho-D-glyceroyl phosphate. D-Glyceraldehyde 3-phosphate + Orthophosphate + NAD+ <=> 3-Phospho-D-glyceroyl phosphate + NADH + H+ (R01061, EC 1.2.1.12). Catalysed by glyceraldehyde 3-phosphate dehydrogenase (phosphorylating): gap (RND59_00075), RND59_19995.
3) 3-Phospho-D-glyceroyl phosphate <=> 3-Phospho-D-glycerate. ATP + 3-Phospho-D-glycerate <=> ADP + 3-Phospho-D-glyceroyl phosphate (R01512, EC 2.7.2.3). Catalysed by phosphoglycerate kinase: RND59_08850.
4) 3-Phospho-D-glycerate <=> 2-Phospho-D-glycerate. 2-Phospho-D-glycerate <=> 3-Phospho-D-glycerate (R01518, EC 5.4.2.12). Catalysed by 2,3-bisphosphoglycerate-independent phosphoglycerate mutase: gpmM (RND59_07740).
5) 2-Phospho-D-glycerate <=> Phosphoenolpyruvate. 2-Phospho-D-glycerate <=> Phosphoenolpyruvate + H2O (R00658, EC 4.2.1.11). Catalysed by enolase 1/2/3: eno (RND59_03560).
6) Phosphoenolpyruvate => Pyruvate. ATP + Pyruvate <=> ADP + Phosphoenolpyruvate (R00200, EC 2.7.1.40). Catalysed by pyruvate kinase: pykF (RND59_08870), pyk (RND59_11685).

[Ornithine biosynthesis, glutamate => ornithine (module M00028, complete in this genome)]
1) L-Glutamate => N-Acetyl-L-glutamate. Acetyl-CoA + L-Glutamate <=> CoA + N-Acetyl-L-glutamate (R00259, EC 2.3.1.1). Catalysed by amino-acid N-acetyltransferase: argA (RND59_09965).
2) N-Acetyl-L-glutamate => N-Acetyl-L-glutamate 5-phosphate. ATP + N-Acetyl-L-glutamate <=> ADP + N-Acetyl-L-glutamate 5-phosphate (R02649, EC 2.7.2.8). Catalysed by acetylglutamate kinase: argB (RND59_04655).
3) N-Acetyl-L-glutamate 5-phosphate => N-Acetyl-L-glutamate 5-semialdehyde. N-Acetyl-L-glutamate 5-semialdehyde + Orthophosphate + NADP+ <=> N-Acetyl-L-glutamate 5-phosphate + NADPH + H+ (R03443, EC 1.2.1.38). Catalysed by N-acetyl-gamma-glutamyl-phosphate reductase: argC (RND59_04660).
4) N-Acetyl-L-glutamate 5-semialdehyde => N-Acetylornithine. N-Acetylornithine + 2-Oxoglutarate <=> N-Acetyl-L-glutamate 5-semialdehyde + L-Glutamate (R02283, EC 2.6.1.11). Catalysed by acetylornithine/N-succinyldiaminopimelate aminotransferase: RND59_04490.
5) N-Acetylornithine => L-Ornithine. N-Acetylornithine + H2O <=> Acetate + L-Ornithine (R00669, EC 3.5.1.16). Catalysed by acetylornithine deacetylase: argE (RND59_04665).

[Pentose phosphate pathway, non-oxidative phase, fructose-6P => ribose-5P (module M00007, complete in this genome)]
1) D-Fructose 6-phosphate + D-Glyceraldehyde 3-phosphate <=> D-Erythrose 4-phosphate + D-Xylulose 5-phosphate (R01067, EC 2.2.1.1). Catalysed by transketolase: RND59_05075, RND59_05080, tkt (RND59_08840), tkt (RND59_19895).
2) D-Erythrose 4-phosphate + D-Fructose 6-phosphate <=> Sedoheptulose 7-phosphate + D-Glyceraldehyde 3-phosphate. Sedoheptulose 7-phosphate + D-Glyceraldehyde 3-phosphate <=> D-Erythrose 4-phosphate + D-Fructose 6-phosphate (R08575, EC 2.2.1.2). Catalysed by transaldolase: tal (RND59_19900).
3) Sedoheptulose 7-phosphate + D-Glyceraldehyde 3-phosphate <=> D-Ribose 5-phosphate + D-Xylulose 5-phosphate (R01641, EC 2.2.1.1). Catalysed by transketolase: RND59_05075, RND59_05080, tkt.
4) D-Xylulose 5-phosphate <=> D-Ribulose 5-phosphate. D-Ribulose 5-phosphate <=> D-Xylulose 5-phosphate (R01529, EC 5.1.3.1). Catalysed by ribulose-phosphate 3-epimerase: rpe (RND59_04580).
5) D-Ribulose 5-phosphate <=> D-Ribose 5-phosphate. D-Ribose 5-phosphate <=> D-Ribulose 5-phosphate (R01056, EC 5.3.1.6). Catalysed by ribose 5-phosphate isomerase A: rpiA (RND59_03705).

[Serine biosynthesis, glycerate-3P => serine (module M00020, complete in this genome)]
1) 3-Phospho-D-glycerate <=> 3-Phosphonooxypyruvate. 3-Phospho-D-glycerate + NAD+ <=> 3-Phosphonooxypyruvate + NADH + H+ (R01513, EC 1.1.1.95). Catalysed by D-3-phosphoglycerate dehydrogenase / 2-oxoglutarate reductase: serA (RND59_03715), RND59_19140.
2) 3-Phosphonooxypyruvate <=> O-Phospho-L-serine. O-Phospho-L-serine + 2-Oxoglutarate <=> 3-Phosphonooxypyruvate + L-Glutamate (R04173, EC 2.6.1.52). Catalysed by phosphoserine aminotransferase: serC (RND59_14600).
3) O-Phospho-L-serine => L-Serine. O-Phospho-L-serine + H2O <=> L-Serine + Orthophosphate (R00582, EC 3.1.3.3). Catalysed by phosphoserine phosphatase: serB (RND59_09875), RND59_14025.

[Phenylalanine biosynthesis, chorismate => phenylpyruvate => phenylalanine (module M00024, complete in this genome)]
1) Chorismate <=> Prephenate (R01715, EC 5.4.99.5). Catalysed by chorismate mutase: RND59_12885; chorismate mutase / prephenate dehydratase: pheA (RND59_02690); chorismate mutase / prephenate dehydrogenase: tyrA (RND59_02745).
2) Prephenate => Phenylpyruvate. Prephenate <=> Phenylpyruvate + H2O + CO2 (R01373, EC 4.2.1.51, 4.2.1.91). Catalysed by cyclohexadienyl dehydratase: RND59_17480; prephenate dehydratase: RND59_16415; chorismate mutase / prephenate dehydratase: pheA.
3) Phenylpyruvate => L-Phenylalanine. L-Phenylalanine + 2-Oxoglutarate <=> Phenylpyruvate + L-Glutamate (R00694, EC 2.6.1.57, 2.6.1.9). Catalysed by histidinol-phosphate aminotransferase: hisC; aromatic-amino-acid transaminase: RND59_13030, RND59_16920.

[Tyrosine biosynthesis, chorismate => HPP => tyrosine (module M00025, complete in this genome)]
1) Chorismate => Prephenate. Reaction R01715 (RND59_12885, pheA, tyrA), as in step 1 of module M00024.
2) Prephenate => 3-(4-Hydroxyphenyl)pyruvate. Prephenate + NAD+ <=> 3-(4-Hydroxyphenyl)pyruvate + CO2 + NADH + H+ (R01728, EC 1.3.1.12). Catalysed by chorismate mutase / prephenate dehydrogenase: tyrA.
3) 3-(4-Hydroxyphenyl)pyruvate => L-Tyrosine. L-Tyrosine + 2-Oxoglutarate <=> 3-(4-Hydroxyphenyl)pyruvate + L-Glutamate (R00734, EC 2.6.1.57, 2.6.1.9). Catalysed by histidinol-phosphate aminotransferase: hisC; aromatic-amino-acid transaminase: RND59_13030, RND59_16920.

[Citrate cycle, first carbon oxidation, oxaloacetate => 2-oxoglutarate (module M00010, complete in this genome)]
1) Oxaloacetate + Acetyl-CoA => Citrate. Citrate + CoA <=> Acetyl-CoA + H2O + Oxaloacetate (R00351, EC 2.3.3.1, 2.3.3.5). Catalysed by citrate synthase: RND59_11035; 2-methylcitrate synthase: prpC (RND59_13215).
2) Citrate => Isocitrate. Citrate <=> cis-Aconitate + H2O (R01325, EC 4.2.1.3). Catalysed by aconitate hydratase: acnA (RND59_15620); aconitate hydratase 2 / 2-methylisocitrate dehydratase: acnB (RND59_03215). Then: Isocitrate <=> cis-Aconitate + H2O (R01900, EC 4.2.1.3). Catalysed by aconitate hydratase: acnA; aconitate hydratase 2 / 2-methylisocitrate dehydratase: acnB. Alternatively: Citrate <=> Isocitrate (R01324, EC 4.2.1.3). Catalysed by aconitate hydratase: acnA; aconitate hydratase 2 / 2-methylisocitrate dehydratase: acnB.
3) Isocitrate => 2-Oxoglutarate. Isocitrate + NADP+ <=> Oxalosuccinate + NADPH + H+ (R01899, EC 1.1.1.42). Catalysed by isocitrate dehydrogenase: RND59_12350. Then: Oxalosuccinate <=> 2-Oxoglutarate + CO2 (R00268, EC 1.1.1.42). Catalysed by isocitrate dehydrogenase: RND59_12350. Alternatively: Isocitrate + NADP+ <=> 2-Oxoglutarate + CO2 + NADPH + H+ (R00267, EC 1.1.1.42). Catalysed by isocitrate dehydrogenase: RND59_12350.

[Proline biosynthesis, glutamate => proline (module M00015, complete in this genome)]
1) L-Glutamate => L-Glutamyl 5-phosphate. ATP + L-Glutamate <=> ADP + L-Glutamyl 5-phosphate (R00239, EC 2.7.2.11). Catalysed by glutamate 5-kinase: proB (RND59_10125).
2) L-Glutamyl 5-phosphate => L-Glutamate 5-semialdehyde. L-Glutamate 5-semialdehyde + Orthophosphate + NADP+ <=> L-Glutamyl 5-phosphate + NADPH + H+ (R03313, EC 1.2.1.41). Catalysed by glutamate-5-semialdehyde dehydrogenase: RND59_10130.
3) L-Glutamate 5-semialdehyde => (S)-1-Pyrroline-5-carboxylate. L-Glutamate 5-semialdehyde <=> (S)-1-Pyrroline-5-carboxylate + H2O (R03314). Non-enzymatic.
4) (S)-1-Pyrroline-5-carboxylate => L-Proline. L-Proline + NADP+ <=> (S)-1-Pyrroline-5-carboxylate + NADPH + H+ (R01251, EC 1.5.1.2). Catalysed by pyrroline-5-carboxylate reductase: proC (RND59_08795).

[Arginine biosynthesis, ornithine => arginine (module M00844, complete in this genome)]
1) Carbamoyl phosphate + L-Ornithine => L-Citrulline. Carbamoyl phosphate + L-Ornithine <=> Orthophosphate + L-Citrulline (R01398, EC 2.1.3.3). Catalysed by ornithine carbamoyltransferase: RND59_03935.
2) L-Citrulline + L-Aspartate => N-(L-Arginino)succinate. ATP + L-Citrulline + L-Aspartate <=> AMP + Diphosphate + N-(L-Arginino)succinate (R01954, EC 6.3.4.5). Catalysed by argininosuccinate synthase: RND59_04650.
3) N-(L-Arginino)succinate => L-Arginine + Fumarate. N-(L-Arginino)succinate <=> Fumarate + L-Arginine (R01086, EC 4.3.2.1). Catalysed by argininosuccinate lyase: RND59_19575.

[Cysteine biosynthesis, serine => cysteine (module M00021, complete in this genome)]
1) L-Serine => O-Acetyl-L-serine. L-Serine + Acetyl-CoA <=> O-Acetyl-L-serine + CoA (R00586, EC 2.3.1.30). Catalysed by serine O-acetyltransferase: cysE (RND59_04680).
2) O-Acetyl-L-serine + Hydrogen sulfide => L-Cysteine. O-Acetyl-L-serine + Hydrogen sulfide <=> L-Cysteine + Acetate (R00897, EC 2.5.1.47). Catalysed by cysteine synthase: RND59_00365, cysK (RND59_01315).

[Isoleucine biosynthesis, pyruvate => 2-oxobutanoate (module M00535, partly present)]
1) Pyruvate => (R)-2-Methylmalate. Reaction R07399. No gene is listed for this step.
2) (R)-2-Methylmalate => 2-Methylmaleate. (R)-2-Methylmalate <=> 2-Methylmaleate + H2O (R03896, EC 4.2.1.35). Catalysed by 3-isopropylmalate/(R)-2-methylmalate dehydratase large subunit: leuC (RND59_03785); 3-isopropylmalate/(R)-2-methylmalate dehydratase small subunit: leuD (RND59_03790).
3) 2-Methylmaleate => D-erythro-3-Methylmalate. 2-Methylmaleate + H2O <=> D-erythro-3-Methylmalate (R03898, EC 4.2.1.35). Catalysed by 3-isopropylmalate/(R)-2-methylmalate dehydratase large subunit: leuC; 3-isopropylmalate/(R)-2-methylmalate dehydratase small subunit: leuD.
4) D-erythro-3-Methylmalate => 2-Oxobutanoate. 2-Oxobutanoate + CO2 + NADH + H+ <=> D-erythro-3-Methylmalate + NAD+ (R00994, EC 1.1.1.85). Catalysed by 3-isopropylmalate dehydrogenase: leuB (RND59_03780).

[Cysteine biosynthesis, methionine => cysteine (module M00609, partly present)]
1) L-Methionine => S-Adenosyl-L-methionine. Orthophosphate + Diphosphate + S-Adenosyl-L-methionine <=> ATP + L-Methionine + H2O (R00177, EC 2.5.1.6). Catalysed by S-adenosylmethionine synthetase: metK (RND59_08835).
2) S-Adenosyl-L-methionine => S-Adenosyl-L-homocysteine. Reaction R10404. No gene is listed for this step.
3) S-Adenosyl-L-homocysteine => S-Ribosyl-L-homocysteine. S-Adenosyl-L-homocysteine + H2O <=> S-Ribosyl-L-homocysteine + Adenine (R00194, EC 3.2.2.9). Catalysed by adenosylhomocysteine nucleosidase: mtnN (RND59_09740).
4) S-Ribosyl-L-homocysteine => L-Homocysteine. S-Ribosyl-L-homocysteine <=> (S)-4,5-Dihydroxypentane-2,3-dione + L-Homocysteine (R01291, EC 4.4.1.21). Catalysed by S-ribosylhomocysteine lyase: luxS (RND59_09405).
5) L-Homocysteine => L-Cystathionine. Reaction R10305. No gene is listed for this step.
6) L-Cystathionine => L-Cysteine. Reaction R01001. No gene is listed for this step.

[Formaldehyde assimilation, ribulose monophosphate pathway (module M00345, partly present)]
1) D-Ribulose 5-phosphate + Formaldehyde <=> D-arabino-Hex-3-ulose 6-phosphate. Reaction R05338. No gene is listed for this step.
2) D-arabino-Hex-3-ulose 6-phosphate <=> D-Fructose 6-phosphate. Reaction R05339. No gene is listed for this step.
3) D-Fructose 6-phosphate <=> D-Fructose 1,6-bisphosphate. ATP + D-Fructose 6-phosphate <=> ADP + D-Fructose 1,6-bisphosphate (R00756, EC 2.7.1.11). Catalysed by 6-phosphofructokinase 1: RND59_01795, pfkA (RND59_04865).
4) D-Fructose 1,6-bisphosphate <=> D-Glyceraldehyde 3-phosphate. D-Fructose 1,6-bisphosphate <=> Glycerone phosphate + D-Glyceraldehyde 3-phosphate (R01068, EC 4.1.2.13). Catalysed by fructose-bisphosphate aldolase, class II: RND59_01810, fbaA (RND59_08855).

[Further reactions]
N-Acetyl-L-citrulline => L-Citrulline. N-Acetyl-L-citrulline + H2O <=> Acetate + L-Citrulline (R09107, EC 3.5.1.16). Catalysed by acetylornithine deacetylase: argE.
L-Threonine => 2-Oxobutanoate. L-Threonine <=> 2-Oxobutanoate + Ammonia (R00996, EC 4.3.1.19). Catalysed by threonine dehydratase: ilvA (RND59_06030).
O-Phospho-L-homoserine => L-Threonine. O-Phospho-L-homoserine + H2O <=> L-Threonine + Orthophosphate (R01466, EC 4.2.3.1). Catalysed by threonine synthase: thrC (RND59_09805).
Prephenate => L-Arogenate. Oxaloacetate + L-Arogenate <=> L-Aspartate + Prephenate (R01731, EC 2.6.1.57). Catalysed by aromatic-amino-acid transaminase: RND59_13030, RND59_16920.
L-Arogenate => L-Phenylalanine. L-Arogenate <=> L-Phenylalanine + H2O + CO2 (R00691, EC 4.2.1.51, 4.2.1.91). Catalysed by cyclohexadienyl dehydratase: RND59_17480; prephenate dehydratase: RND59_16415; chorismate mutase / prephenate dehydratase: pheA.
D-Ribose 5-phosphate => 5-Phospho-alpha-D-ribose 1-diphosphate. ATP + D-Ribose 5-phosphate <=> AMP + 5-Phospho-alpha-D-ribose 1-diphosphate (R01049, EC 2.7.6.1). Catalysed by ribose-phosphate pyrophosphokinase: RND59_10615.
L-Aspartate 4-semialdehyde => L-2,4-Diaminobutanoate. L-Glutamate + L-Aspartate 4-semialdehyde <=> 2-Oxoglutarate + L-2,4-Diaminobutanoate (R06977, EC 2.6.1.76). Catalysed by diaminobutyrate-2-oxoglutarate transaminase: RND59_14155, ectB (RND59_17245).
3-Methyl-2-oxobutanoic acid => alpha-Isopropylmalate. alpha-Isopropylmalate + CoA <=> Acetyl-CoA + 3-Methyl-2-oxobutanoic acid + H2O (R01213, EC 2.3.3.13). Catalysed by 2-isopropylmalate synthase: leuA (RND59_03775), leuA (RND59_18185).
alpha-Isopropylmalate => (2R,3S)-3-Isopropylmalate. (2R,3S)-3-Isopropylmalate <=> alpha-Isopropylmalate (R10170, EC 4.2.1.33). Catalysed by 3-isopropylmalate/(R)-2-methylmalate dehydratase large subunit: leuC; 3-isopropylmalate/(R)-2-methylmalate dehydratase small subunit: leuD.
(2R,3S)-3-Isopropylmalate => 4-Methyl-2-oxopentanoate. (2R,3S)-3-Isopropylmalate + NAD+ <=> 4-Methyl-2-oxopentanoate + CO2 + NADH + H+ (R10052, EC 1.1.1.85). Catalysed by 3-isopropylmalate dehydrogenase: leuB.
L-Aspartate => L-Asparagine. ATP + L-Aspartate + L-Glutamine + H2O <=> AMP + Diphosphate + L-Asparagine + L-Glutamate (R00578, EC 6.3.5.4). Catalysed by asparagine synthase (glutamine-hydrolysing): asnB (RND59_01220).
L-Glutamate => L-Glutamine. ATP + L-Glutamate + Ammonia <=> ADP + Orthophosphate + L-Glutamine (R00253, EC 6.3.1.2). Catalysed by glutamine synthetase: glnA (RND59_07270).
L-Glutamine => L-Glutamate. 2 L-Glutamate + NADP+ <=> L-Glutamine + 2-Oxoglutarate + NADPH + H+ (R00114, EC 1.4.1.13). Catalysed by glutamate synthase (NADPH) large chain: gltB (RND59_09750), gltB (RND59_09760); glutamate synthase (NADPH) small chain: RND59_09745, RND59_09755.
Glycine <=> L-Serine. 5,10-Methylenetetrahydrofolate + Glycine + H2O <=> Tetrahydrofolate + L-Serine (R00945, EC 2.1.2.1). Catalysed by glycine hydroxymethyltransferase: glyA (RND59_01440), glyA (RND59_13040).
L-Serine => Pyruvate. L-Serine <=> Pyruvate + Ammonia (R00220, EC 4.3.1.17, 4.3.1.19). Catalysed by L-serine dehydratase: RND59_13070, RND59_13135; threonine dehydratase: ilvA.
2-Oxoglutarate <=> L-Glutamate. L-Alanine + 2-Oxoglutarate <=> Pyruvate + L-Glutamate (R00258, EC 2.6.1.2). Catalysed by alanine-synthesizing transaminase: RND59_00430.
(S)-1-Pyrroline-5-carboxylate => L-Proline. L-Proline + NAD+ <=> (S)-1-Pyrroline-5-carboxylate + NADH + H+ (R01248, EC 1.5.1.2). Catalysed by pyrroline-5-carboxylate reductase: proC.
O-Phospho-L-serine => L-Cysteine. O-Phospho-L-serine + Hydrogen sulfide <=> L-Cysteine + Orthophosphate (R07274, EC 2.5.1.47). Catalysed by cysteine synthase: RND59_00365, cysK.
L-Histidinol => L-Histidine. L-Histidinol + 2 NAD+ + H2O <=> L-Histidine + 2 NADH + 2 H+ (R01158, EC 1.1.1.23). Catalysed by histidinol dehydrogenase: hisD.
L-Leucine <=> 4-Methyl-2-oxopentanoate. L-Leucine + 2-Oxoglutarate <=> 4-Methyl-2-oxopentanoate + L-Glutamate (R01090, EC 2.6.1.42). Catalysed by branched-chain amino acid aminotransferase: RND59_06020, RND59_17005.

[Modules complete in this genome]
Valine/isoleucine biosynthesis, pyruvate => valine / 2-oxobutanoate => isoleucine (M00019)
Serine biosynthesis, glycerate-3P => serine (M00020)
Cysteine biosynthesis, serine => cysteine (M00021)
Shikimate pathway, phosphoenolpyruvate + erythrose-4P => chorismate (M00022)
Tryptophan biosynthesis, chorismate => tryptophan (M00023)
Phenylalanine biosynthesis, chorismate => phenylpyruvate => phenylalanine (M00024)
Tyrosine biosynthesis, chorismate => HPP => tyrosine (M00025)
Histidine biosynthesis, PRPP => histidine (M00026)
Ornithine biosynthesis, glutamate => ornithine (M00028)
Ectoine biosynthesis, aspartate => ectoine (M00033)
Citrate cycle, first carbon oxidation, oxaloacetate => 2-oxoglutarate (M00010)
Glycolysis, core module involving three-carbon compounds (M00002)
PRPP biosynthesis, ribose-5P => PRPP (M00005)
Pentose phosphate pathway, non-oxidative phase, fructose-6P => ribose-5P (M00007)
Proline biosynthesis, glutamate => proline (M00015)
Lysine biosynthesis, succinyl-DAP pathway, aspartate => lysine (M00016)
Methionine biosynthesis, aspartate => homoserine => methionine (M00017)
Threonine biosynthesis, aspartate => homoserine => threonine (M00018)
Isoleucine biosynthesis, threonine => 2-oxobutanoate => isoleucine (M00570)
Leucine biosynthesis, 2-oxoisovalerate => 2-oxoisocaproate (M00432)
Arginine biosynthesis, ornithine => arginine (M00844)
